Phenylalanine, tyrosine and tryptophan biosynthesis in Cryptobacterium sp. CAG:338
Subsystem of 1262868.0 (lanl/friendlyNets), a genome-scale metabolic model of Cryptobacterium sp. CAG:338. It holds 18 reactions and 17 genes.
The model file names no subsystems; reactions are grouped by the subsystem or pathway that their identifiers have in BiGG, VMH, KEGG or MetaCyc, so a group may be only a fragment of its pathway.

1. (1S,2R)-1-C-(indol-3-yl)glycerol 3-phosphate D-glyceraldehyde-3-phosphate-lyase, EC 4.1.2.8, 4.2.1.20
   Indoleglycerol phosphate <=> Glyceraldehyde3-phosphate + indol  (cytosol)
   Genes: CDD76885.1

2. L-serine hydro-lyase (adding indole; L-tryptophan-forming), EC 4.2.1.122, 4.2.1.20
   L-Serine + indol => L-Tryptophan + H2O  (cytosol)
   Genes: CDD76885.1

3. ATP:shikimate 3-phosphotransferase, EC 2.7.1.71
   Shikimate + ATP => 3-phosphoshikimate + ADP + H+  (cytosol)
   Genes: CDD75771.1

4. Phosphoenolpyruvate:3-phosphoshikimate 5-O-(1-carboxyvinyl)-transferase, EC 2.5.1.19
   Phosphoenolpyruvate + 3-phosphoshikimate <=> Phosphate + 5-O--1-Carboxyvinyl-3-phosphoshikimate  (cytosol)
   Genes: CDD77652.1

5. 5-O-(1-Carboxyvinyl)-3-phosphoshikimate phosphate-lyase (chorismate-forming), EC 4.2.3.5
   5-O--1-Carboxyvinyl-3-phosphoshikimate => Phosphate + Chorismate  (cytosol)
   Genes: CDD75770.1

6. Chorismate pyruvate-lyase (amino-accepting), EC 4.1.3.27
   L-Glutamine + Chorismate => Anthranilate + Pyruvate + L-Glutamate + H+  (cytosol)
   Genes: CDD76887.1 or CDD76888.1

7. Chorismate pyruvatemutase, EC 5.4.99.5
   Chorismate => Prephenate  (cytosol)
   Genes: CDD76001.1

8. Prephenate:NAD+ oxidoreductase(decarboxylating), EC 1.3.1.12
   Prephenate + NAD => p-hydroxyphenylpyruvate + NADH + CO2  (cytosol)
   Genes: CDD77652.1 or CDD77650.1

9. Prephenate:NADP+ oxidoreductase(decarboxylating), EC 1.3.1.13
   NADP + Prephenate => NADPH + CO2 + p-hydroxyphenylpyruvate  (cytosol)
   Genes: CDD77650.1

10. prephenate hydro-lyase (decarboxylating; phenylpyruvate-forming), EC 4.2.1.51, 4.2.1.91
   H+ + Prephenate => Phenylpyruvate + H2O + CO2  (cytosol)
   Genes: CDD76001.1

11. chorismate pyruvate-lyase (amino-accepting; anthranilate-forming), EC 4.1.3.27
   NH3 + Chorismate => H2O + Pyruvate + H+ + Anthranilate  (cytosol)
   Genes: CDD76887.1 or CDD76888.1

12. Shikimate:NADP+ 3-oxidoreductase, EC 1.1.1.25, 1.1.1.282
   NADP + Shikimate <=> 3-Dehydroshikimate + NADPH + H+  (cytosol)
   Genes: CDD77370.1 or CDD77809.1 or CDD77004.1 or CDD76911.1 or CDD78284.1

13. shikimate:NAD+ 3-oxidoreductase, EC 1.1.1.-, 1.1.1.282
   NAD + Shikimate <=> NADH + H+ + 3-Dehydroshikimate  (cytosol)
   Genes: CDD77370.1 or CDD77809.1 or CDD77004.1

14. L-quinate:NAD+ 3-oxidoreductase, EC 1.1.1.24, 1.1.1.282
   Quinate + NAD <=> NADH + H+ + 5-Dehydroquinate  (cytosol)
   Genes: CDD77370.1 or CDD77809.1 or CDD77004.1

15. 3-Dehydroquinate hydro-lyase, EC 4.2.1.10
   5-Dehydroquinate => H2O + 3-Dehydroshikimate  (cytosol)
   Genes: CDD78336.1 or CDD77372.1

16. L-quinate:NADP+ 3-oxidoreductase, EC 1.1.1.282
   NADP + Quinate <=> NADPH + H+ + 5-Dehydroquinate  (cytosol)
   Genes: CDD77370.1 or CDD77809.1 or CDD77004.1

17. Phosphoenolpyruvate:D-erythrose-4-phosphate C-(1-carboxyvinyl)transferase (phosphate hydrolysing, 2-carboxy-2-oxoethyl-forming), EC 2.5.1.54, 4.1.2.15
   H2O + Phosphoenolpyruvate + D-Erythrose4-phosphate => Phosphate + DAHP  (cytosol)
   Genes: CDD75882.1

18. 2-Dehydro-3-deoxy-D-arabino-heptonate 7-phosphate phosphate-lyase (cyclyzing), EC 4.2.3.4
   DAHP => 5-Dehydroquinate + Phosphate  (cytosol)
   Genes: CDD75772.1

Genes: CDD76885.1, CDD75771.1, CDD77652.1, CDD77650.1, CDD75772.1, CDD76887.1, CDD76888.1, CDD76001.1, CDD77370.1, CDD77809.1, CDD77004.1, CDD76911.1, CDD78284.1, CDD75770.1, CDD78336.1, CDD77372.1, CDD75882.1